One subsystem of KBase model GCF_000006985.1, a genome-scale metabolic model of Chlorobaculum tepidum TLS: 4 reactions and 7 genes.
The model file names no subsystems; reactions are grouped by the subsystem or pathway that their identifiers have in BiGG, VMH, KEGG or MetaCyc, so a group may be only a fragment of its pathway.

- H+ + CoM-S-S-CoB + Dihydromethanophenazine => CoM + HTP + Methanophenazine in the cytosol. Coenzyme B:coenzyme M:methanophenazine oxidoreductase (EC 1.8.98.1), encoded by CT1245 or (CT0866 and CT1246).
- ATP + D-fructose-6-phosphate <=> ADP + H+ + D-fructose-1,6-bisphosphate in the cytosol. ATP:D-fructose-6-phosphate 1-phosphotransferase (EC 2.7.1.11), encoded by CT1603 and CT0250.
- H2O + D-fructose-1,6-bisphosphate => Phosphate + D-fructose-6-phosphate in the cytosol. D-Fructose-1,6-bisphosphate 1-phosphohydrolase (EC 3.1.3.11), encoded by CT0358.
- D-fructose-1,6-bisphosphate <=> Glycerone-phosphate + Glyceraldehyde3-phosphate in the cytosol. D-fructose-1,6-bisphosphate D-glyceraldehyde-3-phosphate-lyase (glycerone-phosphate-forming) (EC 4.1.2.13), encoded by CT1053.

Genes: CT1603, CT0250, CT0358, CT1053, CT1245, CT0866, CT1246

Subsystem: Methane metabolism